Organism: Homo sapiens

## Pathways
Cardiolipin Biosynthesis CL(16:1(9Z)/20:4(5Z,8Z,11Z,14Z)/20:4(5Z,8Z,11Z,14Z)/22:5(4Z,7Z,10Z,13Z,16Z)) (SMP27793); Cardiolipin Biosynthesis CL(16:1(9Z)/20:4(5Z,8Z,11Z,14Z)/20:4(5Z,8Z,11Z,14Z)/22:5(7Z,10Z,13Z,16Z,19Z)) (SMP27794); Cardiolipin Biosynthesis CL(16:1(9Z)/20:4(5Z,8Z,11Z,14Z)/20:4(5Z,8Z,11Z,14Z)/22:6(4Z,7Z,10Z,13Z,16Z,19Z)) (SMP27795); Cardiolipin Biosynthesis CL(16:1(9Z)/20:4(5Z,8Z,11Z,14Z)/22:5(4Z,7Z,10Z,13Z,16Z)/16:1(9Z)) (SMP27796); Cardiolipin Biosynthesis CL(16:1(9Z)/20:4(5Z,8Z,11Z,14Z)/22:5(4Z,7Z,10Z,13Z,16Z)/20:4(5Z,8Z,11Z,14Z)) (SMP27797); Cardiolipin Biosynthesis CL(16:1(9Z)/20:4(5Z,8Z,11Z,14Z)/22:5(4Z,7Z,10Z,13Z,16Z)/22:5(4Z,7Z,10Z,13Z,16Z)) (SMP27798); Cardiolipin Biosynthesis CL(16:1(9Z)/20:4(5Z,8Z,11Z,14Z)/22:5(4Z,7Z,10Z,13Z,16Z)/22:5(7Z,10Z,13Z,16Z,19Z)) (SMP27799); Cardiolipin Biosynthesis CL(16:1(9Z)/20:4(5Z,8Z,11Z,14Z)/22:5(7Z,10Z,13Z,16Z,19Z)/16:1(9Z)) (SMP27800); Cardiolipin Biosynthesis CL(16:1(9Z)/20:4(5Z,8Z,11Z,14Z)/22:5(7Z,10Z,13Z,16Z,19Z)/20:4(5Z,8Z,11Z,14Z)) (SMP27801); Cardiolipin Biosynthesis CL(16:1(9Z)/20:4(5Z,8Z,11Z,14Z)/22:5(7Z,10Z,13Z,16Z,19Z)/22:5(4Z,7Z,10Z,13Z,16Z)) (SMP27802); Cardiolipin Biosynthesis CL(16:1(9Z)/20:4(5Z,8Z,11Z,14Z)/22:5(7Z,10Z,13Z,16Z,19Z)/22:5(7Z,10Z,13Z,16Z,19Z)) (SMP27803); Cardiolipin Biosynthesis CL(16:1(9Z)/20:4(5Z,8Z,11Z,14Z)/22:6(4Z,7Z,10Z,13Z,16Z,19Z)/16:1(9Z)) (SMP27804); Cardiolipin Biosynthesis CL(16:1(9Z)/20:4(5Z,8Z,11Z,14Z)/22:6(4Z,7Z,10Z,13Z,16Z,19Z)/20:4(5Z,8Z,11Z,14Z)) (SMP27805); Cardiolipin Biosynthesis CL(16:1(9Z)/20:4(5Z,8Z,11Z,14Z)/22:6(4Z,7Z,10Z,13Z,16Z,19Z)/22:6(4Z,7Z,10Z,13Z,16Z,19Z)) (SMP27806); Cardiolipin Biosynthesis CL(16:1(9Z)/22:5(4Z,7Z,10Z,13Z,16Z)/16:1(9Z)/22:5(4Z,7Z,10Z,13Z,16Z)) (SMP27807); Cardiolipin Biosynthesis CL(16:1(9Z)/22:5(4Z,7Z,10Z,13Z,16Z)/16:1(9Z)/22:5(7Z,10Z,13Z,16Z,19Z)) (SMP27808); Cardiolipin Biosynthesis CL(16:1(9Z)/22:5(4Z,7Z,10Z,13Z,16Z)/16:1(9Z)/22:6(4Z,7Z,10Z,13Z,16Z,19Z)) (SMP27809); Cardiolipin Biosynthesis CL(16:1(9Z)/22:5(4Z,7Z,10Z,13Z,16Z)/18:1(11Z)/16:1(9Z)) (SMP27810); Cardiolipin Biosynthesis CL(16:1(9Z)/22:5(4Z,7Z,10Z,13Z,16Z)/18:1(11Z)/18:1(11Z)) (SMP27811); Cardiolipin Biosynthesis CL(16:1(9Z)/22:5(4Z,7Z,10Z,13Z,16Z)/18:1(11Z)/18:1(9Z)) (SMP27812); Cardiolipin Biosynthesis CL(16:1(9Z)/22:5(4Z,7Z,10Z,13Z,16Z)/18:1(11Z)/22:5(4Z,7Z,10Z,13Z,16Z)) (SMP27813); Cardiolipin Biosynthesis CL(16:1(9Z)/22:5(4Z,7Z,10Z,13Z,16Z)/18:1(11Z)/22:5(7Z,10Z,13Z,16Z,19Z)) (SMP27814); Cardiolipin Biosynthesis CL(16:1(9Z)/22:5(4Z,7Z,10Z,13Z,16Z)/18:1(9Z)/16:1(9Z)) (SMP27815); Cardiolipin Biosynthesis CL(16:1(9Z)/22:5(4Z,7Z,10Z,13Z,16Z)/18:1(9Z)/18:1(11Z)) (SMP27816); Cardiolipin Biosynthesis CL(16:1(9Z)/22:5(4Z,7Z,10Z,13Z,16Z)/18:1(9Z)/18:1(9Z)) (SMP27817); Cardiolipin Biosynthesis CL(16:1(9Z)/22:5(4Z,7Z,10Z,13Z,16Z)/18:1(9Z)/22:5(4Z,7Z,10Z,13Z,16Z)) (SMP27818); Cardiolipin Biosynthesis CL(16:1(9Z)/22:5(4Z,7Z,10Z,13Z,16Z)/18:1(9Z)/22:5(7Z,10Z,13Z,16Z,19Z)) (SMP27819); Cardiolipin Biosynthesis CL(16:1(9Z)/22:5(4Z,7Z,10Z,13Z,16Z)/18:2(9Z,12Z)/16:1(9Z)) (SMP27820); Cardiolipin Biosynthesis CL(16:1(9Z)/22:5(4Z,7Z,10Z,13Z,16Z)/18:2(9Z,12Z)/18:2(9Z,12Z)) (SMP27821); Cardiolipin Biosynthesis CL(16:1(9Z)/22:5(4Z,7Z,10Z,13Z,16Z)/18:2(9Z,12Z)/22:5(4Z,7Z,10Z,13Z,16Z)) (SMP27822); Cardiolipin Biosynthesis CL(16:1(9Z)/22:5(4Z,7Z,10Z,13Z,16Z)/18:2(9Z,12Z)/22:5(7Z,10Z,13Z,16Z,19Z)) (SMP27823); Cardiolipin Biosynthesis CL(16:1(9Z)/22:5(4Z,7Z,10Z,13Z,16Z)/20:4(5Z,8Z,11Z,14Z)/16:1(9Z)) (SMP27824); Cardiolipin Biosynthesis CL(16:1(9Z)/22:5(4Z,7Z,10Z,13Z,16Z)/20:4(5Z,8Z,11Z,14Z)/20:4(5Z,8Z,11Z,14Z)) (SMP27825); Cardiolipin Biosynthesis CL(16:1(9Z)/22:5(4Z,7Z,10Z,13Z,16Z)/20:4(5Z,8Z,11Z,14Z)/22:5(4Z,7Z,10Z,13Z,16Z)) (SMP27826); Cardiolipin Biosynthesis CL(16:1(9Z)/22:5(4Z,7Z,10Z,13Z,16Z)/20:4(5Z,8Z,11Z,14Z)/22:5(7Z,10Z,13Z,16Z,19Z)) (SMP27827); Cardiolipin Biosynthesis CL(16:1(9Z)/22:5(4Z,7Z,10Z,13Z,16Z)/22:5(4Z,7Z,10Z,13Z,16Z)/16:0) (SMP27828); Cardiolipin Biosynthesis CL(16:1(9Z)/22:5(4Z,7Z,10Z,13Z,16Z)/22:5(4Z,7Z,10Z,13Z,16Z)/16:1(9Z)) (SMP27829); Cardiolipin Biosynthesis CL(16:1(9Z)/22:5(4Z,7Z,10Z,13Z,16Z)/22:5(4Z,7Z,10Z,13Z,16Z)/18:0) (SMP27830); Cardiolipin Biosynthesis CL(16:1(9Z)/22:5(4Z,7Z,10Z,13Z,16Z)/22:5(4Z,7Z,10Z,13Z,16Z)/18:1(11Z)) (SMP27831); Cardiolipin Biosynthesis CL(16:1(9Z)/22:5(4Z,7Z,10Z,13Z,16Z)/22:5(4Z,7Z,10Z,13Z,16Z)/18:1(9Z)) (SMP27832); Cardiolipin Biosynthesis CL(16:1(9Z)/22:5(4Z,7Z,10Z,13Z,16Z)/22:5(4Z,7Z,10Z,13Z,16Z)/18:2(9Z,12Z)) (SMP27833); Cardiolipin Biosynthesis CL(16:1(9Z)/22:5(4Z,7Z,10Z,13Z,16Z)/22:5(4Z,7Z,10Z,13Z,16Z)/20:4(5Z,8Z,11Z,14Z)) (SMP27834); Cardiolipin Biosynthesis CL(16:1(9Z)/22:5(4Z,7Z,10Z,13Z,16Z)/22:5(4Z,7Z,10Z,13Z,16Z)/22:5(4Z,7Z,10Z,13Z,16Z)) (SMP27835); Cardiolipin Biosynthesis CL(16:1(9Z)/22:5(4Z,7Z,10Z,13Z,16Z)/22:5(4Z,7Z,10Z,13Z,16Z)/22:5(7Z,10Z,13Z,16Z,19Z)) (SMP27836); Cardiolipin Biosynthesis CL(16:1(9Z)/22:5(4Z,7Z,10Z,13Z,16Z)/22:5(4Z,7Z,10Z,13Z,16Z)/22:6(4Z,7Z,10Z,13Z,16Z,19Z)) (SMP27837); Cardiolipin Biosynthesis CL(16:1(9Z)/22:5(4Z,7Z,10Z,13Z,16Z)/22:5(7Z,10Z,13Z,16Z,19Z)/16:0) (SMP27838); Cardiolipin Biosynthesis CL(16:1(9Z)/22:5(4Z,7Z,10Z,13Z,16Z)/22:5(7Z,10Z,13Z,16Z,19Z)/16:1(9Z)) (SMP27839); Cardiolipin Biosynthesis CL(16:1(9Z)/22:5(4Z,7Z,10Z,13Z,16Z)/22:5(7Z,10Z,13Z,16Z,19Z)/18:0) (SMP27840); Cardiolipin Biosynthesis CL(16:1(9Z)/22:5(4Z,7Z,10Z,13Z,16Z)/22:5(7Z,10Z,13Z,16Z,19Z)/18:1(11Z)) (SMP27841); Cardiolipin Biosynthesis CL(16:1(9Z)/22:5(4Z,7Z,10Z,13Z,16Z)/22:5(7Z,10Z,13Z,16Z,19Z)/18:1(9Z)) (SMP27842); Cardiolipin Biosynthesis CL(16:1(9Z)/22:5(4Z,7Z,10Z,13Z,16Z)/22:5(7Z,10Z,13Z,16Z,19Z)/18:2(9Z,12Z)) (SMP27843); Cardiolipin Biosynthesis CL(16:1(9Z)/22:5(4Z,7Z,10Z,13Z,16Z)/22:5(7Z,10Z,13Z,16Z,19Z)/20:4(5Z,8Z,11Z,14Z)) (SMP27844); Cardiolipin Biosynthesis CL(16:1(9Z)/22:5(4Z,7Z,10Z,13Z,16Z)/22:5(7Z,10Z,13Z,16Z,19Z)/22:5(4Z,7Z,10Z,13Z,16Z)) (SMP27845); Cardiolipin Biosynthesis CL(16:1(9Z)/22:5(4Z,7Z,10Z,13Z,16Z)/22:5(7Z,10Z,13Z,16Z,19Z)/22:5(7Z,10Z,13Z,16Z,19Z)) (SMP27846); Cardiolipin Biosynthesis CL(16:1(9Z)/22:5(4Z,7Z,10Z,13Z,16Z)/22:5(7Z,10Z,13Z,16Z,19Z)/22:6(4Z,7Z,10Z,13Z,16Z,19Z)) (SMP27847); Cardiolipin Biosynthesis CL(16:1(9Z)/22:5(4Z,7Z,10Z,13Z,16Z)/22:6(4Z,7Z,10Z,13Z,16Z,19Z)/16:1(9Z)) (SMP27848); Cardiolipin Biosynthesis CL(16:1(9Z)/22:5(4Z,7Z,10Z,13Z,16Z)/22:6(4Z,7Z,10Z,13Z,16Z,19Z)/22:5(4Z,7Z,10Z,13Z,16Z)) (SMP27849); Cardiolipin Biosynthesis CL(16:1(9Z)/22:5(4Z,7Z,10Z,13Z,16Z)/22:6(4Z,7Z,10Z,13Z,16Z,19Z)/22:5(7Z,10Z,13Z,16Z,19Z)) (SMP27850); Cardiolipin Biosynthesis CL(16:1(9Z)/22:5(4Z,7Z,10Z,13Z,16Z)/22:6(4Z,7Z,10Z,13Z,16Z,19Z)/22:6(4Z,7Z,10Z,13Z,16Z,19Z)) (SMP27851); Cardiolipin Biosynthesis CL(16:1(9Z)/22:5(7Z,10Z,13Z,16Z,19Z)/16:1(9Z)/22:5(7Z,10Z,13Z,16Z,19Z)) (SMP27852); Cardiolipin Biosynthesis CL(16:1(9Z)/22:5(7Z,10Z,13Z,16Z,19Z)/16:1(9Z)/22:6(4Z,7Z,10Z,13Z,16Z,19Z)) (SMP27853); Cardiolipin Biosynthesis CL(16:1(9Z)/22:5(7Z,10Z,13Z,16Z,19Z)/18:1(11Z)/16:1(9Z)) (SMP27854); Cardiolipin Biosynthesis CL(16:1(9Z)/22:5(7Z,10Z,13Z,16Z,19Z)/18:1(11Z)/18:1(11Z)) (SMP27855); Cardiolipin Biosynthesis CL(16:1(9Z)/22:5(7Z,10Z,13Z,16Z,19Z)/18:1(11Z)/18:1(9Z)) (SMP27856); Cardiolipin Biosynthesis CL(16:1(9Z)/22:5(7Z,10Z,13Z,16Z,19Z)/18:1(11Z)/22:5(4Z,7Z,10Z,13Z,16Z)) (SMP27857); Cardiolipin Biosynthesis CL(16:1(9Z)/22:5(7Z,10Z,13Z,16Z,19Z)/18:1(11Z)/22:5(7Z,10Z,13Z,16Z,19Z)) (SMP27858); Cardiolipin Biosynthesis CL(16:1(9Z)/22:5(7Z,10Z,13Z,16Z,19Z)/18:1(9Z)/16:1(9Z)) (SMP27859); Cardiolipin Biosynthesis CL(16:1(9Z)/22:5(7Z,10Z,13Z,16Z,19Z)/18:1(9Z)/18:1(11Z)) (SMP27860); Cardiolipin Biosynthesis CL(16:1(9Z)/22:5(7Z,10Z,13Z,16Z,19Z)/18:1(9Z)/18:1(9Z)) (SMP27861); Cardiolipin Biosynthesis CL(16:1(9Z)/22:5(7Z,10Z,13Z,16Z,19Z)/18:1(9Z)/22:5(4Z,7Z,10Z,13Z,16Z)) (SMP27862); Cardiolipin Biosynthesis CL(16:1(9Z)/22:5(7Z,10Z,13Z,16Z,19Z)/18:1(9Z)/22:5(7Z,10Z,13Z,16Z,19Z)) (SMP27863); Cardiolipin Biosynthesis CL(16:1(9Z)/22:5(7Z,10Z,13Z,16Z,19Z)/18:2(9Z,12Z)/16:1(9Z)) (SMP27864); Cardiolipin Biosynthesis CL(16:1(9Z)/22:5(7Z,10Z,13Z,16Z,19Z)/18:2(9Z,12Z)/18:2(9Z,12Z)) (SMP27865); Cardiolipin Biosynthesis CL(16:1(9Z)/22:5(7Z,10Z,13Z,16Z,19Z)/18:2(9Z,12Z)/22:5(4Z,7Z,10Z,13Z,16Z)) (SMP27866); Cardiolipin Biosynthesis CL(16:1(9Z)/22:5(7Z,10Z,13Z,16Z,19Z)/18:2(9Z,12Z)/22:5(7Z,10Z,13Z,16Z,19Z)) (SMP27867); Cardiolipin Biosynthesis CL(16:1(9Z)/22:5(7Z,10Z,13Z,16Z,19Z)/20:4(5Z,8Z,11Z,14Z)/16:1(9Z)) (SMP27868); Cardiolipin Biosynthesis CL(16:1(9Z)/22:5(7Z,10Z,13Z,16Z,19Z)/20:4(5Z,8Z,11Z,14Z)/20:4(5Z,8Z,11Z,14Z)) (SMP27869); Cardiolipin Biosynthesis CL(16:1(9Z)/22:5(7Z,10Z,13Z,16Z,19Z)/20:4(5Z,8Z,11Z,14Z)/22:5(4Z,7Z,10Z,13Z,16Z)) (SMP27870); Cardiolipin Biosynthesis CL(16:1(9Z)/22:5(7Z,10Z,13Z,16Z,19Z)/20:4(5Z,8Z,11Z,14Z)/22:5(7Z,10Z,13Z,16Z,19Z)) (SMP27871); Cardiolipin Biosynthesis CL(16:1(9Z)/22:5(7Z,10Z,13Z,16Z,19Z)/22:5(4Z,7Z,10Z,13Z,16Z)/16:0) (SMP27872); Cardiolipin Biosynthesis CL(16:1(9Z)/22:5(7Z,10Z,13Z,16Z,19Z)/22:5(4Z,7Z,10Z,13Z,16Z)/16:1(9Z)) (SMP27873); Cardiolipin Biosynthesis CL(16:1(9Z)/22:5(7Z,10Z,13Z,16Z,19Z)/22:5(4Z,7Z,10Z,13Z,16Z)/18:0) (SMP27874); Cardiolipin Biosynthesis CL(16:1(9Z)/22:5(7Z,10Z,13Z,16Z,19Z)/22:5(4Z,7Z,10Z,13Z,16Z)/18:1(11Z)) (SMP27875); Cardiolipin Biosynthesis CL(16:1(9Z)/22:5(7Z,10Z,13Z,16Z,19Z)/22:5(4Z,7Z,10Z,13Z,16Z)/18:1(9Z)) (SMP27876); Cardiolipin Biosynthesis CL(16:1(9Z)/22:5(7Z,10Z,13Z,16Z,19Z)/22:5(4Z,7Z,10Z,13Z,16Z)/18:2(9Z,12Z)) (SMP27877); Cardiolipin Biosynthesis CL(16:1(9Z)/22:5(7Z,10Z,13Z,16Z,19Z)/22:5(4Z,7Z,10Z,13Z,16Z)/20:4(5Z,8Z,11Z,14Z)) (SMP27878); Cardiolipin Biosynthesis CL(16:1(9Z)/22:5(7Z,10Z,13Z,16Z,19Z)/22:5(4Z,7Z,10Z,13Z,16Z)/22:5(4Z,7Z,10Z,13Z,16Z)) (SMP27879); Cardiolipin Biosynthesis CL(16:1(9Z)/22:5(7Z,10Z,13Z,16Z,19Z)/22:5(4Z,7Z,10Z,13Z,16Z)/22:5(7Z,10Z,13Z,16Z,19Z)) (SMP27880); Cardiolipin Biosynthesis CL(16:1(9Z)/22:5(7Z,10Z,13Z,16Z,19Z)/22:5(4Z,7Z,10Z,13Z,16Z)/22:6(4Z,7Z,10Z,13Z,16Z,19Z)) (SMP27881); Cardiolipin Biosynthesis CL(16:1(9Z)/22:5(7Z,10Z,13Z,16Z,19Z)/22:5(7Z,10Z,13Z,16Z,19Z)/16:0) (SMP27882); Cardiolipin Biosynthesis CL(16:1(9Z)/22:5(7Z,10Z,13Z,16Z,19Z)/22:5(7Z,10Z,13Z,16Z,19Z)/16:1(9Z)) (SMP27883); Cardiolipin Biosynthesis CL(16:1(9Z)/22:5(7Z,10Z,13Z,16Z,19Z)/22:5(7Z,10Z,13Z,16Z,19Z)/18:0) (SMP27884); Cardiolipin Biosynthesis CL(16:1(9Z)/22:5(7Z,10Z,13Z,16Z,19Z)/22:5(7Z,10Z,13Z,16Z,19Z)/18:1(11Z)) (SMP27885); Cardiolipin Biosynthesis CL(16:1(9Z)/22:5(7Z,10Z,13Z,16Z,19Z)/22:5(7Z,10Z,13Z,16Z,19Z)/18:1(9Z)) (SMP27886); Cardiolipin Biosynthesis CL(16:1(9Z)/22:5(7Z,10Z,13Z,16Z,19Z)/22:5(7Z,10Z,13Z,16Z,19Z)/18:2(9Z,12Z)) (SMP27887); Cardiolipin Biosynthesis CL(16:1(9Z)/22:5(7Z,10Z,13Z,16Z,19Z)/22:5(7Z,10Z,13Z,16Z,19Z)/20:4(5Z,8Z,11Z,14Z)) (SMP27888); Cardiolipin Biosynthesis CL(16:1(9Z)/22:5(7Z,10Z,13Z,16Z,19Z)/22:5(7Z,10Z,13Z,16Z,19Z)/22:5(4Z,7Z,10Z,13Z,16Z)) (SMP27889); Cardiolipin Biosynthesis CL(16:1(9Z)/22:5(7Z,10Z,13Z,16Z,19Z)/22:5(7Z,10Z,13Z,16Z,19Z)/22:5(7Z,10Z,13Z,16Z,19Z)) (SMP27890); Cardiolipin Biosynthesis CL(16:1(9Z)/22:5(7Z,10Z,13Z,16Z,19Z)/22:5(7Z,10Z,13Z,16Z,19Z)/22:6(4Z,7Z,10Z,13Z,16Z,19Z)) (SMP27891); Cardiolipin Biosynthesis CL(16:1(9Z)/22:5(7Z,10Z,13Z,16Z,19Z)/22:6(4Z,7Z,10Z,13Z,16Z,19Z)/16:1(9Z)) (SMP27892); Cardiolipin Biosynthesis CL(16:1(9Z)/22:5(7Z,10Z,13Z,16Z,19Z)/22:6(4Z,7Z,10Z,13Z,16Z,19Z)/22:5(4Z,7Z,10Z,13Z,16Z)) (SMP27893); Cardiolipin Biosynthesis CL(16:1(9Z)/22:5(7Z,10Z,13Z,16Z,19Z)/22:6(4Z,7Z,10Z,13Z,16Z,19Z)/22:5(7Z,10Z,13Z,16Z,19Z)) (SMP27894); Cardiolipin Biosynthesis CL(16:1(9Z)/22:5(7Z,10Z,13Z,16Z,19Z)/22:6(4Z,7Z,10Z,13Z,16Z,19Z)/22:6(4Z,7Z,10Z,13Z,16Z,19Z)) (SMP27895); Cardiolipin Biosynthesis CL(16:1(9Z)/22:6(4Z,7Z,10Z,13Z,16Z,19Z)/16:1(9Z)/22:6(4Z,7Z,10Z,13Z,16Z,19Z)) (SMP27896); Cardiolipin Biosynthesis CL(16:1(9Z)/22:6(4Z,7Z,10Z,13Z,16Z,19Z)/18:1(11Z)/16:1(9Z)) (SMP27897); Cardiolipin Biosynthesis CL(16:1(9Z)/22:6(4Z,7Z,10Z,13Z,16Z,19Z)/18:1(11Z)/18:1(11Z)) (SMP27898); Cardiolipin Biosynthesis CL(16:1(9Z)/22:6(4Z,7Z,10Z,13Z,16Z,19Z)/18:1(11Z)/18:1(9Z)) (SMP27899); Cardiolipin Biosynthesis CL(16:1(9Z)/22:6(4Z,7Z,10Z,13Z,16Z,19Z)/18:1(11Z)/22:6(4Z,7Z,10Z,13Z,16Z,19Z)) (SMP27900); Cardiolipin Biosynthesis CL(16:1(9Z)/22:6(4Z,7Z,10Z,13Z,16Z,19Z)/18:1(9Z)/16:1(9Z)) (SMP27901); Cardiolipin Biosynthesis CL(16:1(9Z)/22:6(4Z,7Z,10Z,13Z,16Z,19Z)/18:1(9Z)/18:1(11Z)) (SMP27902); Cardiolipin Biosynthesis CL(16:1(9Z)/22:6(4Z,7Z,10Z,13Z,16Z,19Z)/18:1(9Z)/18:1(9Z)) (SMP27903); Cardiolipin Biosynthesis CL(16:1(9Z)/22:6(4Z,7Z,10Z,13Z,16Z,19Z)/18:1(9Z)/22:6(4Z,7Z,10Z,13Z,16Z,19Z)) (SMP27904); Cardiolipin Biosynthesis CL(16:1(9Z)/22:6(4Z,7Z,10Z,13Z,16Z,19Z)/18:2(9Z,12Z)/16:1(9Z)) (SMP27905); Cardiolipin Biosynthesis CL(16:1(9Z)/22:6(4Z,7Z,10Z,13Z,16Z,19Z)/18:2(9Z,12Z)/18:2(9Z,12Z)) (SMP27906); Cardiolipin Biosynthesis CL(16:1(9Z)/22:6(4Z,7Z,10Z,13Z,16Z,19Z)/18:2(9Z,12Z)/22:6(4Z,7Z,10Z,13Z,16Z,19Z)) (SMP27907); Cardiolipin Biosynthesis CL(16:1(9Z)/22:6(4Z,7Z,10Z,13Z,16Z,19Z)/20:4(5Z,8Z,11Z,14Z)/16:1(9Z)) (SMP27908); Cardiolipin Biosynthesis CL(16:1(9Z)/22:6(4Z,7Z,10Z,13Z,16Z,19Z)/20:4(5Z,8Z,11Z,14Z)/20:4(5Z,8Z,11Z,14Z)) (SMP27909); Cardiolipin Biosynthesis CL(16:1(9Z)/22:6(4Z,7Z,10Z,13Z,16Z,19Z)/20:4(5Z,8Z,11Z,14Z)/22:6(4Z,7Z,10Z,13Z,16Z,19Z)) (SMP27910); Cardiolipin Biosynthesis CL(16:1(9Z)/22:6(4Z,7Z,10Z,13Z,16Z,19Z)/22:5(4Z,7Z,10Z,13Z,16Z)/16:1(9Z)) (SMP27911); Cardiolipin Biosynthesis CL(16:1(9Z)/22:6(4Z,7Z,10Z,13Z,16Z,19Z)/22:5(4Z,7Z,10Z,13Z,16Z)/22:5(4Z,7Z,10Z,13Z,16Z)) (SMP27912); Cardiolipin Biosynthesis CL(16:1(9Z)/22:6(4Z,7Z,10Z,13Z,16Z,19Z)/22:5(4Z,7Z,10Z,13Z,16Z)/22:5(7Z,10Z,13Z,16Z,19Z)) (SMP27913); Cardiolipin Biosynthesis CL(16:1(9Z)/22:6(4Z,7Z,10Z,13Z,16Z,19Z)/22:5(4Z,7Z,10Z,13Z,16Z)/22:6(4Z,7Z,10Z,13Z,16Z,19Z)) (SMP27914); Cardiolipin Biosynthesis CL(16:1(9Z)/22:6(4Z,7Z,10Z,13Z,16Z,19Z)/22:5(7Z,10Z,13Z,16Z,19Z)/16:1(9Z)) (SMP27915); Cardiolipin Biosynthesis CL(16:1(9Z)/22:6(4Z,7Z,10Z,13Z,16Z,19Z)/22:5(7Z,10Z,13Z,16Z,19Z)/22:5(4Z,7Z,10Z,13Z,16Z)) (SMP27916); Cardiolipin Biosynthesis CL(16:1(9Z)/22:6(4Z,7Z,10Z,13Z,16Z,19Z)/22:5(7Z,10Z,13Z,16Z,19Z)/22:5(7Z,10Z,13Z,16Z,19Z)) (SMP27917); Cardiolipin Biosynthesis CL(16:1(9Z)/22:6(4Z,7Z,10Z,13Z,16Z,19Z)/22:5(7Z,10Z,13Z,16Z,19Z)/22:6(4Z,7Z,10Z,13Z,16Z,19Z)) (SMP27918); Cardiolipin Biosynthesis CL(16:1(9Z)/22:6(4Z,7Z,10Z,13Z,16Z,19Z)/22:6(4Z,7Z,10Z,13Z,16Z,19Z)/16:0) (SMP27919); Cardiolipin Biosynthesis CL(16:1(9Z)/22:6(4Z,7Z,10Z,13Z,16Z,19Z)/22:6(4Z,7Z,10Z,13Z,16Z,19Z)/16:1(9Z)) (SMP27920); Cardiolipin Biosynthesis CL(16:1(9Z)/22:6(4Z,7Z,10Z,13Z,16Z,19Z)/22:6(4Z,7Z,10Z,13Z,16Z,19Z)/18:0) (SMP27921); Cardiolipin Biosynthesis CL(16:1(9Z)/22:6(4Z,7Z,10Z,13Z,16Z,19Z)/22:6(4Z,7Z,10Z,13Z,16Z,19Z)/18:1(11Z)) (SMP27922); Cardiolipin Biosynthesis CL(16:1(9Z)/22:6(4Z,7Z,10Z,13Z,16Z,19Z)/22:6(4Z,7Z,10Z,13Z,16Z,19Z)/18:1(9Z)) (SMP27923); Cardiolipin Biosynthesis CL(16:1(9Z)/22:6(4Z,7Z,10Z,13Z,16Z,19Z)/22:6(4Z,7Z,10Z,13Z,16Z,19Z)/18:2(9Z,12Z)) (SMP27924); Cardiolipin Biosynthesis CL(16:1(9Z)/22:6(4Z,7Z,10Z,13Z,16Z,19Z)/22:6(4Z,7Z,10Z,13Z,16Z,19Z)/20:4(5Z,8Z,11Z,14Z)) (SMP27925); Cardiolipin Biosynthesis CL(16:1(9Z)/22:6(4Z,7Z,10Z,13Z,16Z,19Z)/22:6(4Z,7Z,10Z,13Z,16Z,19Z)/22:5(4Z,7Z,10Z,13Z,16Z)) (SMP27926); Cardiolipin Biosynthesis CL(16:1(9Z)/22:6(4Z,7Z,10Z,13Z,16Z,19Z)/22:6(4Z,7Z,10Z,13Z,16Z,19Z)/22:5(7Z,10Z,13Z,16Z,19Z)) (SMP27927); Cardiolipin Biosynthesis CL(16:1(9Z)/22:6(4Z,7Z,10Z,13Z,16Z,19Z)/22:6(4Z,7Z,10Z,13Z,16Z,19Z)/22:6(4Z,7Z,10Z,13Z,16Z,19Z)) (SMP27928); Cardiolipin Biosynthesis CL(18:0/16:0/16:1(9Z)/16:0) (SMP27929); Cardiolipin Biosynthesis CL(18:0/16:0/16:1(9Z)/16:1(9Z)) (SMP27930); Cardiolipin Biosynthesis CL(18:0/16:0/16:1(9Z)/18:0) (SMP27931); Cardiolipin Biosynthesis CL(18:0/16:0/18:0/16:0) (SMP27932); Cardiolipin Biosynthesis CL(18:0/16:0/18:0/16:1(9Z)) (SMP27933); Cardiolipin Biosynthesis CL(18:0/16:0/18:0/18:0) (SMP27934); Cardiolipin Biosynthesis CL(18:0/16:0/18:0/18:1(11Z)) (SMP27935); Cardiolipin Biosynthesis CL(18:0/16:0/18:0/18:1(9Z)) (SMP27936); Cardiolipin Biosynthesis CL(18:0/16:0/18:0/18:2(9Z,12Z)) (SMP27937); Cardiolipin Biosynthesis CL(18:0/16:0/18:0/20:4(5Z,8Z,11Z,14Z)) (SMP27938); Cardiolipin Biosynthesis CL(18:0/16:0/18:0/22:5(4Z,7Z,10Z,13Z,16Z)) (SMP27939); Cardiolipin Biosynthesis CL(18:0/16:0/18:0/22:5(7Z,10Z,13Z,16Z,19Z)) (SMP27940); Cardiolipin Biosynthesis CL(18:0/16:0/18:0/22:6(4Z,7Z,10Z,13Z,16Z,19Z)) (SMP27941); Cardiolipin Biosynthesis CL(18:0/16:0/18:1(11Z)/16:0) (SMP27942); Cardiolipin Biosynthesis CL(18:0/16:0/18:1(11Z)/18:0) (SMP27943); Cardiolipin Biosynthesis CL(18:0/16:0/18:1(11Z)/18:1(11Z)) (SMP27944); Cardiolipin Biosynthesis CL(18:0/16:0/18:1(11Z)/18:1(9Z)) (SMP27945); Cardiolipin Biosynthesis CL(18:0/16:0/18:1(9Z)/16:0) (SMP27946); Cardiolipin Biosynthesis CL(18:0/16:0/18:1(9Z)/18:0) (SMP27947); Cardiolipin Biosynthesis CL(18:0/16:0/18:1(9Z)/18:1(11Z)) (SMP27948); Cardiolipin Biosynthesis CL(18:0/16:0/18:1(9Z)/18:1(9Z)) (SMP27949); Cardiolipin Biosynthesis CL(18:0/16:0/18:2(9Z,12Z)/16:0) (SMP27950); Cardiolipin Biosynthesis CL(18:0/16:0/18:2(9Z,12Z)/18:0) (SMP27951); Cardiolipin Biosynthesis CL(18:0/16:0/18:2(9Z,12Z)/18:2(9Z,12Z)) (SMP27952); Cardiolipin Biosynthesis CL(18:0/16:0/20:4(5Z,8Z,11Z,14Z)/16:0) (SMP27953); Cardiolipin Biosynthesis CL(18:0/16:0/20:4(5Z,8Z,11Z,14Z)/18:0) (SMP27954); Cardiolipin Biosynthesis CL(18:0/16:0/20:4(5Z,8Z,11Z,14Z)/20:4(5Z,8Z,11Z,14Z)) (SMP27955); Cardiolipin Biosynthesis CL(18:0/16:0/22:5(4Z,7Z,10Z,13Z,16Z)/16:0) (SMP27956); Cardiolipin Biosynthesis CL(18:0/16:0/22:5(4Z,7Z,10Z,13Z,16Z)/18:0) (SMP27957); Cardiolipin Biosynthesis CL(18:0/16:0/22:5(4Z,7Z,10Z,13Z,16Z)/22:5(4Z,7Z,10Z,13Z,16Z)) (SMP27958); Cardiolipin Biosynthesis CL(18:0/16:0/22:5(4Z,7Z,10Z,13Z,16Z)/22:5(7Z,10Z,13Z,16Z,19Z)) (SMP27959); Cardiolipin Biosynthesis CL(18:0/16:0/22:5(7Z,10Z,13Z,16Z,19Z)/16:0) (SMP27960); Cardiolipin Biosynthesis CL(18:0/16:0/22:5(7Z,10Z,13Z,16Z,19Z)/18:0) (SMP27961); Cardiolipin Biosynthesis CL(18:0/16:0/22:5(7Z,10Z,13Z,16Z,19Z)/22:5(4Z,7Z,10Z,13Z,16Z)) (SMP27962); Cardiolipin Biosynthesis CL(18:0/16:0/22:5(7Z,10Z,13Z,16Z,19Z)/22:5(7Z,10Z,13Z,16Z,19Z)) (SMP27963); Cardiolipin Biosynthesis CL(18:0/16:0/22:6(4Z,7Z,10Z,13Z,16Z,19Z)/16:0) (SMP27964); Cardiolipin Biosynthesis CL(18:0/16:0/22:6(4Z,7Z,10Z,13Z,16Z,19Z)/18:0) (SMP27965); Cardiolipin Biosynthesis CL(18:0/16:0/22:6(4Z,7Z,10Z,13Z,16Z,19Z)/22:6(4Z,7Z,10Z,13Z,16Z,19Z)) (SMP27966); Cardiolipin Biosynthesis CL(18:0/16:1(9Z)/16:1(9Z)/16:0) (SMP27967); Cardiolipin Biosynthesis CL(18:0/16:1(9Z)/16:1(9Z)/16:1(9Z)) (SMP27968); Cardiolipin Biosynthesis CL(18:0/16:1(9Z)/16:1(9Z)/18:0) (SMP27969); Cardiolipin Biosynthesis CL(18:0/16:1(9Z)/16:1(9Z)/18:1(11Z)) (SMP27970); Cardiolipin Biosynthesis CL(18:0/16:1(9Z)/16:1(9Z)/18:1(9Z)) (SMP27971); Cardiolipin Biosynthesis CL(18:0/16:1(9Z)/16:1(9Z)/18:2(9Z,12Z)) (SMP27972); Cardiolipin Biosynthesis CL(18:0/16:1(9Z)/16:1(9Z)/20:4(5Z,8Z,11Z,14Z)) (SMP27973); Cardiolipin Biosynthesis CL(18:0/16:1(9Z)/16:1(9Z)/22:5(4Z,7Z,10Z,13Z,16Z)) (SMP27974); Cardiolipin Biosynthesis CL(18:0/16:1(9Z)/16:1(9Z)/22:5(7Z,10Z,13Z,16Z,19Z)) (SMP27975); Cardiolipin Biosynthesis CL(18:0/16:1(9Z)/16:1(9Z)/22:6(4Z,7Z,10Z,13Z,16Z,19Z)) (SMP27976); Cardiolipin Biosynthesis CL(18:0/16:1(9Z)/18:0/16:1(9Z)) (SMP27977); Cardiolipin Biosynthesis CL(18:0/16:1(9Z)/18:0/18:1(11Z)) (SMP27978); Cardiolipin Biosynthesis CL(18:0/16:1(9Z)/18:0/18:1(9Z)) (SMP27979); Cardiolipin Biosynthesis CL(18:0/16:1(9Z)/18:0/18:2(9Z,12Z)) (SMP27980); Cardiolipin Biosynthesis CL(18:0/16:1(9Z)/18:0/20:4(5Z,8Z,11Z,14Z)) (SMP27981); Cardiolipin Biosynthesis CL(18:0/16:1(9Z)/18:0/22:5(4Z,7Z,10Z,13Z,16Z)) (SMP27982); Cardiolipin Biosynthesis CL(18:0/16:1(9Z)/18:0/22:5(7Z,10Z,13Z,16Z,19Z)) (SMP27983); Cardiolipin Biosynthesis CL(18:0/16:1(9Z)/18:0/22:6(4Z,7Z,10Z,13Z,16Z,19Z)) (SMP27984); Cardiolipin Biosynthesis CL(18:0/16:1(9Z)/18:1(11Z)/16:1(9Z)) (SMP27985); Cardiolipin Biosynthesis CL(18:0/16:1(9Z)/18:1(11Z)/18:0) (SMP27986); Cardiolipin Biosynthesis CL(18:0/16:1(9Z)/18:1(11Z)/18:1(11Z)) (SMP27987); Cardiolipin Biosynthesis CL(18:0/16:1(9Z)/18:1(11Z)/18:1(9Z)) (SMP27988); Cardiolipin Biosynthesis CL(18:0/16:1(9Z)/18:1(9Z)/16:1(9Z)) (SMP27989); Cardiolipin Biosynthesis CL(18:0/16:1(9Z)/18:1(9Z)/18:0) (SMP27990); Cardiolipin Biosynthesis CL(18:0/16:1(9Z)/18:1(9Z)/18:1(11Z)) (SMP27991); Cardiolipin Biosynthesis CL(18:0/16:1(9Z)/18:1(9Z)/18:1(9Z)) (SMP27992); Cardiolipin Biosynthesis CL(18:0/16:1(9Z)/18:2(9Z,12Z)/16:1(9Z)) (SMP27993); Cardiolipin Biosynthesis CL(18:0/16:1(9Z)/18:2(9Z,12Z)/18:0) (SMP27994); Cardiolipin Biosynthesis CL(18:0/16:1(9Z)/18:2(9Z,12Z)/18:2(9Z,12Z)) (SMP27995); Cardiolipin Biosynthesis CL(18:0/16:1(9Z)/20:4(5Z,8Z,11Z,14Z)/16:1(9Z)) (SMP27996); Cardiolipin Biosynthesis CL(18:0/16:1(9Z)/20:4(5Z,8Z,11Z,14Z)/18:0) (SMP27997); Cardiolipin Biosynthesis CL(18:0/16:1(9Z)/20:4(5Z,8Z,11Z,14Z)/20:4(5Z,8Z,11Z,14Z)) (SMP27998); Cardiolipin Biosynthesis CL(18:0/16:1(9Z)/22:5(4Z,7Z,10Z,13Z,16Z)/16:1(9Z)) (SMP27999); Cardiolipin Biosynthesis CL(18:0/16:1(9Z)/22:5(4Z,7Z,10Z,13Z,16Z)/18:0) (SMP28000); Cardiolipin Biosynthesis CL(18:0/16:1(9Z)/22:5(4Z,7Z,10Z,13Z,16Z)/22:5(4Z,7Z,10Z,13Z,16Z)) (SMP28001); Cardiolipin Biosynthesis CL(18:0/16:1(9Z)/22:5(4Z,7Z,10Z,13Z,16Z)/22:5(7Z,10Z,13Z,16Z,19Z)) (SMP28002); Cardiolipin Biosynthesis CL(18:0/16:1(9Z)/22:5(7Z,10Z,13Z,16Z,19Z)/16:1(9Z)) (SMP28003); Cardiolipin Biosynthesis CL(18:0/16:1(9Z)/22:5(7Z,10Z,13Z,16Z,19Z)/18:0) (SMP28004); Cardiolipin Biosynthesis CL(18:0/16:1(9Z)/22:5(7Z,10Z,13Z,16Z,19Z)/22:5(4Z,7Z,10Z,13Z,16Z)) (SMP28005); Cardiolipin Biosynthesis CL(18:0/16:1(9Z)/22:5(7Z,10Z,13Z,16Z,19Z)/22:5(7Z,10Z,13Z,16Z,19Z)) (SMP28006); Cardiolipin Biosynthesis CL(18:0/16:1(9Z)/22:6(4Z,7Z,10Z,13Z,16Z,19Z)/16:1(9Z)) (SMP28007); Cardiolipin Biosynthesis CL(18:0/16:1(9Z)/22:6(4Z,7Z,10Z,13Z,16Z,19Z)/18:0) (SMP28008); Cardiolipin Biosynthesis CL(18:0/16:1(9Z)/22:6(4Z,7Z,10Z,13Z,16Z,19Z)/22:6(4Z,7Z,10Z,13Z,16Z,19Z)) (SMP28009); Cardiolipin Biosynthesis CL(18:0/18:0/16:1(9Z)/16:0) (SMP28010); Cardiolipin Biosynthesis CL(18:0/18:0/16:1(9Z)/16:1(9Z)) (SMP28011); Cardiolipin Biosynthesis CL(18:0/18:0/16:1(9Z)/18:0) (SMP28012); Cardiolipin Biosynthesis CL(18:0/18:0/16:1(9Z)/18:1(11Z)) (SMP28013); Cardiolipin Biosynthesis CL(18:0/18:0/16:1(9Z)/18:1(9Z)) (SMP28014); Cardiolipin Biosynthesis CL(18:0/18:0/16:1(9Z)/18:2(9Z,12Z)) (SMP28015); Cardiolipin Biosynthesis CL(18:0/18:0/16:1(9Z)/20:4(5Z,8Z,11Z,14Z)) (SMP28016); Cardiolipin Biosynthesis CL(18:0/18:0/16:1(9Z)/22:5(4Z,7Z,10Z,13Z,16Z)) (SMP28017); Cardiolipin Biosynthesis CL(18:0/18:0/16:1(9Z)/22:5(7Z,10Z,13Z,16Z,19Z)) (SMP28018); Cardiolipin Biosynthesis CL(18:0/18:0/16:1(9Z)/22:6(4Z,7Z,10Z,13Z,16Z,19Z)) (SMP28019); Cardiolipin Biosynthesis CL(18:0/18:0/18:0/16:1(9Z)) (SMP28020); Cardiolipin Biosynthesis CL(18:0/18:0/18:0/18:0) (SMP28021); Cardiolipin Biosynthesis CL(18:0/18:0/18:0/18:1(11Z)) (SMP28022); Cardiolipin Biosynthesis CL(18:0/18:0/18:0/18:1(9Z)) (SMP28023); Cardiolipin Biosynthesis CL(18:0/18:0/18:0/18:2(9Z,12Z)) (SMP28024); Cardiolipin Biosynthesis CL(18:0/18:0/18:0/20:4(5Z,8Z,11Z,14Z)) (SMP28025); Cardiolipin Biosynthesis CL(18:0/18:0/18:0/22:5(4Z,7Z,10Z,13Z,16Z)) (SMP28026); Cardiolipin Biosynthesis CL(18:0/18:0/18:0/22:5(7Z,10Z,13Z,16Z,19Z)) (SMP28027); Cardiolipin Biosynthesis CL(18:0/18:0/18:0/22:6(4Z,7Z,10Z,13Z,16Z,19Z)) (SMP28028); Cardiolipin Biosynthesis CL(18:0/18:0/18:1(11Z)/16:0) (SMP28029); Cardiolipin Biosynthesis CL(18:0/18:0/18:1(11Z)/16:1(9Z)) (SMP28030); Cardiolipin Biosynthesis CL(18:0/18:0/18:1(11Z)/18:0) (SMP28031); Cardiolipin Biosynthesis CL(18:0/18:0/18:1(11Z)/18:1(11Z)) (SMP28032)

Protein: CDP-diacylglycerol--glycerol-3-phosphate 3-phosphatidyltransferase, mitochondrial (gene PGS1, UniProt Q32NB8, HMDBP03388, locus 17q25.3); also called PGP synthase 1, Phosphatidylglycerophosphate synthase 1 (part 6 of 80)